AGORA2 Campylobacter coli 59 2: Vitamin B6 metabolism
Organism: Campylobacter coli 59 2
13 reactions and 13 genes.

reaction | equation | compartment | EC | gene rule | PMID
Erythrose 4-phosphate dehydrogenase | D-Erythrose 4-phosphate + Water + Nicotinamide adenine dinucleotide <-> 4-Phospho-D-erythronate + 2 proton + Nicotinamide adenine dinucleotide - reduced | cytosol | 1.2.1.72 | 887283.3.20.peg | -
Erythronate 4-phosphate (4per) dehydrogenase | 4-Phospho-D-erythronate + Nicotinamide adenine dinucleotide <-> proton + Nicotinamide adenine dinucleotide - reduced + 2-Oxo-3-hydroxy-4-phosphobutanoate | cytosol | 1.1.1.290 | 887283.3.578_4.peg | -
O-Phospho-4-hydroxy-L-threonine:2-oxoglutarate aminotransferase | L-glutamate + 2-Oxo-3-hydroxy-4-phosphobutanoate <-> 2-Oxoglutarate + O-Phospho-4-hydroxy-L-threonine | cytosol | 2.6.1.52 | 887283.3.233.peg | -
4-Hydroxy-L-threonine synthase | Water + O-Phospho-4-hydroxy-L-threonine -> 4-Hydroxy-L-threonine + hydrogenphosphate | cytosol | 4.2.3.1 | CCO6_RS05695 or WP_002776726.1 | -
NAD-dependent threonine 4-phosphate dehydrogenase | Nicotinamide adenine dinucleotide + O-Phospho-4-hydroxy-L-threonine <-> 2-Amino-3-oxo-4-phosphonooxybutyrate + proton + Nicotinamide adenine dinucleotide - reduced | cytosol | 1.1.1.262 | 887283.3.624_6.peg | -
4-hydroxythreonine-4-phosphate dehydrogenase | 2-Amino-3-oxo-4-phosphonooxybutyrate + proton -> 3-Amino-2-oxopropyl phosphate + Carbon dioxide | cytosol | 1.1.1.262 | WP_002780206.1 or CCO6_RS06130 | -
pyridoxine 5-phosphate synthase | 3-Amino-2-oxopropyl phosphate + 1-deoxy-D-xylulose 5-phosphate -> 2 Water + proton + Pyridoxine 5-phosphate + hydrogenphosphate | cytosol | 2.6.99.2 | 887283.3.623.peg | -
pyridoxine 5-phosphate oxidase (anaerboic | Nicotinamide adenine dinucleotide + Pyridoxine 5-phosphate -> proton + Nicotinamide adenine dinucleotide - reduced + Pyridoxal 5-phosphate | cytosol | 1.4.3.5 | - | -
4-(phosphonooxy)threonine:NAD oxidoreductase | Nicotinamide adenine dinucleotide + O-Phospho-4-hydroxy-L-threonine <-> 3-Amino-2-oxopropyl phosphate + Carbon dioxide + Nicotinamide adenine dinucleotide - reduced | cytosol | - | WP_002780206.1 or CCO6_RS06130 | -
Pyridoxamine Kinase | ATP + Pyridoxamine -> ADP + proton + Pyridoxamine 5-phosphate | cytosol | 2.7.1.35 | thrB or CCO6_RS07000 | -
Pyridoxamine 5-Phosphate Oxidase | Water + O2 + Pyridoxamine 5-phosphate -> Hydrogen peroxide + Ammonium + Pyridoxal 5-phosphate | cytosol | 1.4.3.5 | WP_002844803.1 or WP_002819270.1 | -
Pyridoxal Kinase | ATP + Pyridoxal -> ADP + proton + Pyridoxal 5-phosphate | cytosol | 2.7.1.35 | thrB or CCO6_RS07000 | -
Pyridoxine Kinase | ATP + Pyridoxine -> ADP + proton + Pyridoxine 5-phosphate | cytosol | 2.7.1.35 | thrB or CCO6_RS07000 | -